One subsystem of AGORA2 Lactobacillus casei UW4, a genome-scale metabolic model of Lactobacillus casei UW4, version 2.01: 18 reactions and 2 genes.
Reactions are grouped by the subsystem they have in other AGORA2 strains.

reaction | equation | compartment | EC | gene rule | PMID
Hydrolysis of L-alanyl-L-aspartate | L-alanyl-L-aspartate + H2O <-> L-alanine + L-aspartate | cytoplasm | 3.4.11.23 | A3OG_RS0109485 or A3OG_RS0101235 | -
Hydrolysis of L-alanyl-L-glutamine | L-alanyl-L-glutamine + H2O <-> L-alanine + L-glutamine | cytoplasm | 3.4.11.23 | A3OG_RS0109485 or A3OG_RS0101235 | -
Hydrolysis of L-alanyl-L-glutamate | L-alanyl-L-glutamate + H2O <-> L-alanine + L-glutamate | cytoplasm | 3.4.11.23 | A3OG_RS0109485 or A3OG_RS0101235 | -
Hydrolysis of L-alanylglycine | L-alanylglycine + H2O <-> L-alanine + Glycine | cytoplasm | 3.4.11.23 | A3OG_RS0109485 or A3OG_RS0101235 | -
Hydrolysis of L-alanyl-L-histidine | L-alanyl-L-histidine + H2O <-> L-alanine + L-histidine | cytoplasm | 3.4.11.23 | A3OG_RS0109485 or A3OG_RS0101235 | -
Hydrolysis of L-alanyl-L-leucine | L-alanyl-L-leucine + H2O <-> L-alanine + L-leucine | cytoplasm | 3.4.11.23 | A3OG_RS0109485 or A3OG_RS0101235 | -
Hydrolysis of L-alanyl-L-threonine | L-alanyl-L-threonine + H2O <-> L-alanine + L-threonine | cytoplasm | 3.4.11.23 | A3OG_RS0109485 or A3OG_RS0101235 | -
Hydrolysis of L-methionyl-L-alanine | H2O + L-methionyl-L-alanine <-> L-alanine + L-methionine | cytoplasm | 3.4.11.23 | A3OG_RS0109485 or A3OG_RS0101235 | -
Hydrolysis of Glycyl-L-methionine | Glycyl-L-methionine + H2O <-> Glycine + L-methionine | cytoplasm | 3.4.11.23 | A3OG_RS0109485 or A3OG_RS0101235 | -
Hydrolysis of Glycyl-L-asparagine | Glycyl-L-asparagine + H2O <-> L-asparagine + Glycine | cytoplasm | 3.4.11.23 | A3OG_RS0109485 or A3OG_RS0101235 | -
Hydrolysis of Glycyl-L-aspartate | Glycyl-L-aspartate + H2O <-> L-aspartate + Glycine | cytoplasm | 3.4.11.23 | A3OG_RS0109485 or A3OG_RS0101235 | -
Hydrolysis of Glycyl-L-glutamine | Glycyl-L-glutamine + H2O <-> L-glutamine + Glycine | cytoplasm | 3.4.11.23 | A3OG_RS0109485 or A3OG_RS0101235 | -
Hydrolysis of Glycyl-L-glutamate | Glycyl-L-glutamate + H2O <-> L-glutamate + Glycine | cytoplasm | 3.4.11.23 | A3OG_RS0109485 or A3OG_RS0101235 | -
Hydrolysis of Glycylleucine | Glycylleucine + H2O <-> Glycine + L-leucine | cytoplasm | 3.4.11.2 | A3OG_RS0109485 or A3OG_RS0101235 | -
Hydrolysis of Glycylphenylalanine | Glycylphenylalanine + H2O <-> Glycine + L-phenylalanine | cytoplasm | 3.4.11.2 | A3OG_RS0109485 or A3OG_RS0101235 | -
Hydrolysis of Prolylglycine | Glycylproline + H2O <-> Glycine + L-proline | cytoplasm | 3.4.13.18 | A3OG_RS0109485 or A3OG_RS0101235 | -
Hydrolysis of Glycyl-L-tyrosine | Glycyl-L-tyrosine + H2O <-> Glycine + L-tyrosine | cytoplasm | 3.4.11.23 | A3OG_RS0109485 or A3OG_RS0101235 | -
Gly-Cys aminopeptidase | Gly-Cys + H2O -> L-cysteine + Glycine | cytoplasm | - | A3OG_RS0109485 or A3OG_RS0101235 | -

Genes: A3OG_RS0109485, A3OG_RS0101235

Subsystem: Peptide metabolism